Organism: Arabidopsis thaliana

Reactions catalysed:
TG(18:1(9Z)/18:2(9Z,12Z)/20:1(11Z))[iso6] + Water => Hydrogen Ion + DG(18:1(9Z)/18:2(9Z,12Z)/0:0) + 11Z-Eicosenoic acid
TG(18:1(9Z)/18:2(9Z,12Z)/20:1(13Z)) + Water => Hydrogen Ion + DG(18:1(9Z)/18:2(9Z,12Z)/0:0) + Paullinic acid
TG(18:1(9Z)/18:2(9Z,12Z)/22:0) + Water => Hydrogen Ion + DG(18:1(9Z)/18:2(9Z,12Z)/0:0) + Behenic acid
TG(18:1(9Z)/18:2(9Z,12Z)/22:1(13Z)) + Water => Hydrogen Ion + DG(18:1(9Z)/18:2(9Z,12Z)/0:0) + Erucic acid
TG(18:1(9Z)/18:3(6Z,9Z,12Z)/16:0) + Water => Hydrogen Ion + DG(18:1(9Z)/18:3(6Z,9Z,12Z)/0:0) + Palmitic acid
TG(18:1(9Z)/18:3(6Z,9Z,12Z)/18:0) + Water => Hydrogen Ion + DG(18:1(9Z)/18:3(6Z,9Z,12Z)/0:0) + Stearic acid
TG(18:1(9Z)/18:3(6Z,9Z,12Z)/18:2(9Z,12Z)) + Water => Hydrogen Ion + DG(18:1(9Z)/18:3(6Z,9Z,12Z)/0:0) + Linoleic acid
TG(18:1(9Z)/18:3(6Z,9Z,12Z)/18:3(6Z,9Z,12Z)) + Water => Hydrogen Ion + DG(18:1(9Z)/18:3(6Z,9Z,12Z)/0:0) + γ-Linolenic acid
TG(18:1(9Z)/18:3(6Z,9Z,12Z)/18:3(9Z,12Z,15Z)) + Water => Hydrogen Ion + DG(18:1(9Z)/18:3(6Z,9Z,12Z)/0:0) + α-Linolenic acid
TG(18:1(9Z)/18:3(6Z,9Z,12Z)/20:0) + Water => Hydrogen Ion + DG(18:1(9Z)/18:3(6Z,9Z,12Z)/0:0) + Arachidic acid
TG(18:1(9Z)/18:3(6Z,9Z,12Z)/20:1(11Z)) + Water => Hydrogen Ion + DG(18:1(9Z)/18:3(6Z,9Z,12Z)/0:0) + 11Z-Eicosenoic acid
TG(18:1(9Z)/18:3(6Z,9Z,12Z)/20:1(13Z)) + Water => Hydrogen Ion + DG(18:1(9Z)/18:3(6Z,9Z,12Z)/0:0) + Paullinic acid
TG(18:1(9Z)/18:3(6Z,9Z,12Z)/22:0) + Water => Hydrogen Ion + DG(18:1(9Z)/18:3(6Z,9Z,12Z)/0:0) + Behenic acid
TG(18:1(9Z)/18:3(6Z,9Z,12Z)/22:1(13Z)) + Water => Hydrogen Ion + DG(18:1(9Z)/18:3(6Z,9Z,12Z)/0:0) + Erucic acid
TG(18:1(9Z)/18:3(9Z,12Z,15Z)/16:0) + Water => Hydrogen Ion + DG(18:1(9Z)/18:3(9Z,12Z,15Z)/0:0) + Palmitic acid
TG(18:1(9Z)/18:3(9Z,12Z,15Z)/18:0) + Water => Hydrogen Ion + DG(18:1(9Z)/18:3(9Z,12Z,15Z)/0:0) + Stearic acid
TG(18:1(9Z)/18:3(9Z,12Z,15Z)/18:2(9Z,12Z)) + Water => Hydrogen Ion + DG(18:1(9Z)/18:3(9Z,12Z,15Z)/0:0) + Linoleic acid
TG(18:1(9Z)/18:3(9Z,12Z,15Z)/18:3(6Z,9Z,12Z)) + Water => Hydrogen Ion + DG(18:1(9Z)/18:3(9Z,12Z,15Z)/0:0) + γ-Linolenic acid
TG(18:1(9Z)/18:3(9Z,12Z,15Z)/18:3(9Z,12Z,15Z)) + Water => Hydrogen Ion + DG(18:1(9Z)/18:3(9Z,12Z,15Z)/0:0) + α-Linolenic acid
TG(18:1(9Z)/18:3(9Z,12Z,15Z)/20:0) + Water => Hydrogen Ion + DG(18:1(9Z)/18:3(9Z,12Z,15Z)/0:0) + Arachidic acid
TG(18:1(9Z)/18:3(9Z,12Z,15Z)/20:1(11Z)) + Water => Hydrogen Ion + DG(18:1(9Z)/18:3(9Z,12Z,15Z)/0:0) + 11Z-Eicosenoic acid
TG(18:1(9Z)/18:3(9Z,12Z,15Z)/20:1(13Z)) + Water => Hydrogen Ion + DG(18:1(9Z)/18:3(9Z,12Z,15Z)/0:0) + Paullinic acid
TG(18:1(9Z)/18:3(9Z,12Z,15Z)/22:0) + Water => Hydrogen Ion + DG(18:1(9Z)/18:3(9Z,12Z,15Z)/0:0) + Behenic acid
TG(18:1(9Z)/18:3(9Z,12Z,15Z)/22:1(13Z)) + Water => Hydrogen Ion + DG(18:1(9Z)/18:3(9Z,12Z,15Z)/0:0) + Erucic acid
TG(18:1(9Z)/20:0/16:0) + Water => Hydrogen Ion + DG(18:1(9Z)/20:0/0:0) + Palmitic acid
TG(18:1(9Z)/20:0/18:0) + Water => Hydrogen Ion + DG(18:1(9Z)/20:0/0:0) + Stearic acid
TG(18:1(9Z)/20:0/18:2(9Z,12Z)) + Water => Hydrogen Ion + DG(18:1(9Z)/20:0/0:0) + Linoleic acid
TG(18:1(9Z)/20:0/18:3(6Z,9Z,12Z)) + Water => Hydrogen Ion + DG(18:1(9Z)/20:0/0:0) + γ-Linolenic acid
TG(18:1(9Z)/20:0/18:3(9Z,12Z,15Z)) + Water => Hydrogen Ion + DG(18:1(9Z)/20:0/0:0) + α-Linolenic acid
TG(18:1(9Z)/20:0/20:0)[iso3] + Water => Hydrogen Ion + DG(18:1(9Z)/20:0/0:0) + Arachidic acid
TG(18:1(9Z)/20:0/20:1(11Z))[iso6] + Water => Hydrogen Ion + DG(18:1(9Z)/20:0/0:0) + 11Z-Eicosenoic acid
TG(18:1(9Z)/20:0/20:1(13Z)) + Water => Hydrogen Ion + DG(18:1(9Z)/20:0/0:0) + Paullinic acid
TG(18:1(9Z)/20:0/22:0) + Water => Hydrogen Ion + DG(18:1(9Z)/20:0/0:0) + Behenic acid
TG(18:1(9Z)/20:0/22:1(13Z)) + Water => Hydrogen Ion + DG(18:1(9Z)/20:0/0:0) + Erucic acid
TG(18:1(9Z)/20:1(11Z)/16:0) + Water => Hydrogen Ion + DG(18:1(9Z)/20:1(11Z)/0:0) + Palmitic acid
TG(18:1(9Z)/20:1(11Z)/18:0) + Water => Hydrogen Ion + DG(18:1(9Z)/20:1(11Z)/0:0) + Stearic acid
TG(18:1(9Z)/20:1(11Z)/18:2(9Z,12Z)) + Water => Hydrogen Ion + DG(18:1(9Z)/20:1(11Z)/0:0) + Linoleic acid
TG(18:1(9Z)/20:1(11Z)/18:3(6Z,9Z,12Z)) + Water => Hydrogen Ion + DG(18:1(9Z)/20:1(11Z)/0:0) + γ-Linolenic acid
TG(18:1(9Z)/20:1(11Z)/18:3(9Z,12Z,15Z)) + Water => Hydrogen Ion + DG(18:1(9Z)/20:1(11Z)/0:0) + α-Linolenic acid
TG(18:1(9Z)/20:1(11Z)/20:0) + Water => Hydrogen Ion + DG(18:1(9Z)/20:1(11Z)/0:0) + Arachidic acid
TG(18:1(9Z)/20:1(11Z)/20:1(11Z))[iso3] + Water => Hydrogen Ion + DG(18:1(9Z)/20:1(11Z)/0:0) + 11Z-Eicosenoic acid
TG(18:1(9Z)/20:1(11Z)/20:1(13Z)) + Water => Hydrogen Ion + DG(18:1(9Z)/20:1(11Z)/0:0) + Paullinic acid
TG(18:1(9Z)/20:1(11Z)/22:0) + Water => Hydrogen Ion + DG(18:1(9Z)/20:1(11Z)/0:0) + Behenic acid
TG(18:1(9Z)/20:1(11Z)/22:1(13Z)) + Water => Hydrogen Ion + DG(18:1(9Z)/20:1(11Z)/0:0) + Erucic acid
TG(18:1(9Z)/20:1(13Z)/16:0) + Water => Hydrogen Ion + DG(18:1(9Z)/20:1(13Z)/0:0) + Palmitic acid
TG(18:1(9Z)/20:1(13Z)/18:0) + Water => Hydrogen Ion + DG(18:1(9Z)/20:1(13Z)/0:0) + Stearic acid
TG(18:1(9Z)/20:1(13Z)/18:2(9Z,12Z)) + Water => Hydrogen Ion + DG(18:1(9Z)/20:1(13Z)/0:0) + Linoleic acid
TG(18:1(9Z)/20:1(13Z)/18:3(6Z,9Z,12Z)) + Water => Hydrogen Ion + DG(18:1(9Z)/20:1(13Z)/0:0) + γ-Linolenic acid
TG(18:1(9Z)/20:1(13Z)/18:3(9Z,12Z,15Z)) + Water => Hydrogen Ion + DG(18:1(9Z)/20:1(13Z)/0:0) + α-Linolenic acid
TG(18:1(9Z)/20:1(13Z)/20:0) + Water => Hydrogen Ion + DG(18:1(9Z)/20:1(13Z)/0:0) + Arachidic acid
TG(18:1(9Z)/20:1(13Z)/20:1(11Z)) + Water => Hydrogen Ion + DG(18:1(9Z)/20:1(13Z)/0:0) + 11Z-Eicosenoic acid
TG(18:1(9Z)/20:1(13Z)/20:1(13Z)) + Water => Hydrogen Ion + DG(18:1(9Z)/20:1(13Z)/0:0) + Paullinic acid
TG(18:1(9Z)/20:1(13Z)/22:0) + Water => Hydrogen Ion + DG(18:1(9Z)/20:1(13Z)/0:0) + Behenic acid
TG(18:1(9Z)/20:1(13Z)/22:1(13Z)) + Water => Hydrogen Ion + DG(18:1(9Z)/20:1(13Z)/0:0) + Erucic acid
TG(18:1(9Z)/22:0/16:0) + Water => Hydrogen Ion + DG(18:1(9Z)/22:0/0:0) + Palmitic acid
TG(18:1(9Z)/22:0/18:0) + Water => Hydrogen Ion + DG(18:1(9Z)/22:0/0:0) + Stearic acid
TG(18:1(9Z)/22:0/18:1(9Z)) + Water => Hydrogen Ion + DG(18:1(9Z)/22:0/0:0) + Oleic acid
TG(18:1(9Z)/22:0/18:1(11Z)) + Water => Hydrogen Ion + DG(18:1(9Z)/22:0/0:0) + cis-Vaccenic acid
TG(18:1(9Z)/22:0/18:2(9Z,12Z)) + Water => Hydrogen Ion + DG(18:1(9Z)/22:0/0:0) + Linoleic acid
TG(18:1(9Z)/22:0/18:3(6Z,9Z,12Z)) + Water => Hydrogen Ion + DG(18:1(9Z)/22:0/0:0) + γ-Linolenic acid
TG(18:1(9Z)/22:0/18:3(9Z,12Z,15Z)) + Water => Hydrogen Ion + DG(18:1(9Z)/22:0/0:0) + α-Linolenic acid
TG(18:1(9Z)/22:0/20:0) + Water => Hydrogen Ion + DG(18:1(9Z)/22:0/0:0) + Arachidic acid
TG(18:1(9Z)/22:0/20:1(11Z)) + Water => Hydrogen Ion + DG(18:1(9Z)/22:0/0:0) + 11Z-Eicosenoic acid
TG(18:1(9Z)/22:0/20:1(13Z)) + Water => Hydrogen Ion + DG(18:1(9Z)/22:0/0:0) + Paullinic acid
TG(18:1(9Z)/22:0/22:0) + Water => Hydrogen Ion + DG(18:1(9Z)/22:0/0:0) + Behenic acid
TG(18:1(9Z)/22:0/22:1(13Z)) + Water => Hydrogen Ion + DG(18:1(9Z)/22:0/0:0) + Erucic acid
TG(18:1(9Z)/22:1(13Z)/16:0) + Water => Hydrogen Ion + DG(18:1(9Z)/22:1(13Z)/0:0) + Palmitic acid
TG(18:1(9Z)/22:1(13Z)/18:0) + Water => Hydrogen Ion + DG(18:1(9Z)/22:1(13Z)/0:0) + Stearic acid
TG(18:1(9Z)/22:1(13Z)/18:1(9Z)) + Water => Hydrogen Ion + DG(18:1(9Z)/22:1(13Z)/0:0) + Oleic acid
TG(18:1(9Z)/22:1(13Z)/18:1(11Z)) + Water => Hydrogen Ion + DG(18:1(9Z)/22:1(13Z)/0:0) + cis-Vaccenic acid
TG(18:1(9Z)/22:1(13Z)/18:2(9Z,12Z)) + Water => Hydrogen Ion + DG(18:1(9Z)/22:1(13Z)/0:0) + Linoleic acid
TG(18:1(9Z)/22:1(13Z)/18:3(6Z,9Z,12Z)) + Water => Hydrogen Ion + DG(18:1(9Z)/22:1(13Z)/0:0) + γ-Linolenic acid
TG(18:1(9Z)/22:1(13Z)/18:3(9Z,12Z,15Z)) + Water => Hydrogen Ion + DG(18:1(9Z)/22:1(13Z)/0:0) + α-Linolenic acid
TG(18:1(9Z)/22:1(13Z)/20:0) + Water => Hydrogen Ion + DG(18:1(9Z)/22:1(13Z)/0:0) + Arachidic acid
TG(18:1(9Z)/22:1(13Z)/20:1(11Z)) + Water => Hydrogen Ion + DG(18:1(9Z)/22:1(13Z)/0:0) + 11Z-Eicosenoic acid
TG(18:1(9Z)/22:1(13Z)/20:1(13Z)) + Water => Hydrogen Ion + DG(18:1(9Z)/22:1(13Z)/0:0) + Paullinic acid
TG(18:1(9Z)/22:1(13Z)/22:0) + Water => Hydrogen Ion + DG(18:1(9Z)/22:1(13Z)/0:0) + Behenic acid
TG(18:1(9Z)/22:1(13Z)/22:1(13Z)) + Water => Hydrogen Ion + DG(18:1(9Z)/22:1(13Z)/0:0) + Erucic acid
TG(18:1(11Z)/16:0/16:0) + Water => Hydrogen Ion + DG(18:1(11Z)/16:0/0:0) + Palmitic acid
TG(18:1(11Z)/16:0/18:0) + Water => Hydrogen Ion + DG(18:1(11Z)/16:0/0:0) + Stearic acid
TG(18:1(11Z)/16:0/18:1(9Z))[iso6] + Water => Hydrogen Ion + DG(18:1(11Z)/16:0/0:0) + Oleic acid
TG(18:1(11Z)/16:0/18:1(11Z))[iso3] + Water => Hydrogen Ion + DG(18:1(11Z)/16:0/0:0) + cis-Vaccenic acid
TG(18:1(11Z)/16:0/18:2(9Z,12Z))[iso3] + Water => Hydrogen Ion + DG(18:1(11Z)/16:0/0:0) + Linoleic acid
TG(18:1(11Z)/16:0/18:3(6Z,9Z,12Z)) + Water => Hydrogen Ion + DG(18:1(11Z)/16:0/0:0) + γ-Linolenic acid
TG(18:1(11Z)/16:0/18:3(9Z,12Z,15Z))[iso6] + Water => Hydrogen Ion + DG(18:1(11Z)/16:0/0:0) + α-Linolenic acid
TG(18:1(11Z)/16:0/20:0) + Water => Hydrogen Ion + DG(18:1(11Z)/16:0/0:0) + Arachidic acid
TG(18:1(11Z)/16:0/20:1(11Z)) + Water => Hydrogen Ion + DG(18:1(11Z)/16:0/0:0) + 11Z-Eicosenoic acid
TG(18:1(11Z)/16:0/20:1(13Z)) + Water => Hydrogen Ion + DG(18:1(11Z)/16:0/0:0) + Paullinic acid
TG(18:1(11Z)/16:0/22:0) + Water => Hydrogen Ion + DG(18:1(11Z)/16:0/0:0) + Behenic acid
TG(18:1(11Z)/16:0/22:1(13Z)) + Water => Hydrogen Ion + DG(18:1(11Z)/16:0/0:0) + Erucic acid
TG(18:1(11Z)/18:0/16:0) + Water => Hydrogen Ion + DG(18:1(11Z)/18:0/0:0) + Palmitic acid
TG(18:1(11Z)/18:0/18:0) + Water => Hydrogen Ion + DG(18:1(11Z)/18:0/0:0) + Stearic acid
TG(18:1(11Z)/18:0/18:1(9Z))[iso6] + Water => Hydrogen Ion + DG(18:1(11Z)/18:0/0:0) + Oleic acid
TG(18:1(11Z)/18:0/18:1(11Z))[iso3] + Water => Hydrogen Ion + DG(18:1(11Z)/18:0/0:0) + cis-Vaccenic acid
TG(18:1(11Z)/18:0/18:2(9Z,12Z))[iso6] + Water => Hydrogen Ion + DG(18:1(11Z)/18:0/0:0) + Linoleic acid
TG(18:1(11Z)/18:0/18:3(6Z,9Z,12Z)) + Water => Hydrogen Ion + DG(18:1(11Z)/18:0/0:0) + γ-Linolenic acid
TG(18:1(11Z)/18:0/18:3(9Z,12Z,15Z)) + Water => Hydrogen Ion + DG(18:1(11Z)/18:0/0:0) + α-Linolenic acid
TG(18:1(11Z)/18:0/20:0) + Water => Hydrogen Ion + DG(18:1(11Z)/18:0/0:0) + Arachidic acid
TG(18:1(11Z)/18:0/20:1(11Z)) + Water => Hydrogen Ion + DG(18:1(11Z)/18:0/0:0) + 11Z-Eicosenoic acid
TG(18:1(11Z)/18:0/20:1(13Z)) + Water => Hydrogen Ion + DG(18:1(11Z)/18:0/0:0) + Paullinic acid
TG(18:1(11Z)/18:0/22:0) + Water => Hydrogen Ion + DG(18:1(11Z)/18:0/0:0) + Behenic acid
TG(18:1(11Z)/18:0/22:1(13Z)) + Water => Hydrogen Ion + DG(18:1(11Z)/18:0/0:0) + Erucic acid
TG(18:1(11Z)/18:1(9Z)/16:0) + Water => Hydrogen Ion + DG(18:1(11Z)/18:1(9Z)/0:0) + Palmitic acid
TG(18:1(11Z)/18:1(9Z)/18:0) + Water => Hydrogen Ion + DG(18:1(11Z)/18:1(9Z)/0:0) + Stearic acid
TG(18:1(11Z)/18:1(9Z)/18:1(9Z)) + Water => Hydrogen Ion + DG(18:1(11Z)/18:1(9Z)/0:0) + Oleic acid
TG(18:1(11Z)/18:1(9Z)/18:1(11Z)) + Water => Hydrogen Ion + DG(18:1(11Z)/18:1(9Z)/0:0) + cis-Vaccenic acid
TG(18:1(11Z)/18:1(9Z)/18:2(9Z,12Z)) + Water => Hydrogen Ion + DG(18:1(11Z)/18:1(9Z)/0:0) + Linoleic acid
TG(18:1(11Z)/18:1(9Z)/18:3(6Z,9Z,12Z)) + Water => Hydrogen Ion + DG(18:1(11Z)/18:1(9Z)/0:0) + γ-Linolenic acid
TG(18:1(11Z)/18:1(9Z)/18:3(9Z,12Z,15Z)) + Water => Hydrogen Ion + DG(18:1(11Z)/18:1(9Z)/0:0) + α-Linolenic acid
TG(18:1(11Z)/18:1(9Z)/20:0) + Water => Hydrogen Ion + DG(18:1(11Z)/18:1(9Z)/0:0) + Arachidic acid
TG(18:1(11Z)/18:1(9Z)/20:1(11Z)) + Water => Hydrogen Ion + DG(18:1(11Z)/18:1(9Z)/0:0) + 11Z-Eicosenoic acid
TG(18:1(11Z)/18:1(9Z)/20:1(13Z)) + Water => Hydrogen Ion + DG(18:1(11Z)/18:1(9Z)/0:0) + Paullinic acid
TG(18:1(11Z)/18:1(9Z)/22:0) + Water => Hydrogen Ion + DG(18:1(11Z)/18:1(9Z)/0:0) + Behenic acid
TG(18:1(11Z)/18:1(9Z)/22:1(13Z)) + Water => Hydrogen Ion + DG(18:1(11Z)/18:1(9Z)/0:0) + Erucic acid
TG(18:1(11Z)/18:1(11Z)/16:0) + Water => Hydrogen Ion + DG(18:1(11Z)/18:1(11Z)/0:0) + Palmitic acid
TG(18:1(11Z)/18:1(11Z)/18:0) + Water => Hydrogen Ion + DG(18:1(11Z)/18:1(11Z)/0:0) + Stearic acid
TG(18:1(11Z)/18:1(11Z)/18:1(9Z)) + Water => Hydrogen Ion + DG(18:1(11Z)/18:1(11Z)/0:0) + Oleic acid
TG(18:1(11Z)/18:1(11Z)/18:1(11Z)) + Water => Hydrogen Ion + DG(18:1(11Z)/18:1(11Z)/0:0) + cis-Vaccenic acid
TG(18:1(11Z)/18:1(11Z)/18:2(9Z,12Z)) + Water => Hydrogen Ion + DG(18:1(11Z)/18:1(11Z)/0:0) + Linoleic acid
TG(18:1(11Z)/18:1(11Z)/18:3(6Z,9Z,12Z)) + Water => Hydrogen Ion + DG(18:1(11Z)/18:1(11Z)/0:0) + γ-Linolenic acid
TG(18:1(11Z)/18:1(11Z)/18:3(9Z,12Z,15Z)) + Water => Hydrogen Ion + DG(18:1(11Z)/18:1(11Z)/0:0) + α-Linolenic acid
TG(18:1(11Z)/18:1(11Z)/20:0) + Water => Hydrogen Ion + DG(18:1(11Z)/18:1(11Z)/0:0) + Arachidic acid
TG(18:1(11Z)/18:1(11Z)/20:1(11Z)) + Water => Hydrogen Ion + DG(18:1(11Z)/18:1(11Z)/0:0) + 11Z-Eicosenoic acid
TG(18:1(11Z)/18:1(11Z)/20:1(13Z)) + Water => Hydrogen Ion + DG(18:1(11Z)/18:1(11Z)/0:0) + Paullinic acid
TG(18:1(11Z)/18:1(11Z)/22:0) + Water => Hydrogen Ion + DG(18:1(11Z)/18:1(11Z)/0:0) + Behenic acid
TG(18:1(11Z)/18:1(11Z)/22:1(13Z)) + Water => Hydrogen Ion + DG(18:1(11Z)/18:1(11Z)/0:0) + Erucic acid
TG(18:1(11Z)/18:2(9Z,12Z)/16:0) + Water => Hydrogen Ion + DG(18:1(11Z)/18:2(9Z,12Z)/0:0) + Palmitic acid
TG(18:1(11Z)/18:2(9Z,12Z)/18:0) + Water => Hydrogen Ion + DG(18:1(11Z)/18:2(9Z,12Z)/0:0) + Stearic acid
TG(18:1(11Z)/18:2(9Z,12Z)/18:1(9Z)) + Water => Hydrogen Ion + DG(18:1(11Z)/18:2(9Z,12Z)/0:0) + Oleic acid
TG(18:1(11Z)/18:2(9Z,12Z)/18:2(9Z,12Z)) + Water => Hydrogen Ion + DG(18:1(11Z)/18:2(9Z,12Z)/0:0) + Linoleic acid
TG(18:1(11Z)/18:2(9Z,12Z)/20:0) + Water => Hydrogen Ion + DG(18:1(11Z)/18:2(9Z,12Z)/0:0) + Arachidic acid
TG(18:1(11Z)/18:2(9Z,12Z)/20:1(11Z)) + Water => Hydrogen Ion + DG(18:1(11Z)/18:2(9Z,12Z)/0:0) + 11Z-Eicosenoic acid
TG(18:1(11Z)/18:2(9Z,12Z)/20:1(13Z)) + Water => Hydrogen Ion + DG(18:1(11Z)/18:2(9Z,12Z)/0:0) + Paullinic acid
TG(18:1(11Z)/18:2(9Z,12Z)/22:0) + Water => Hydrogen Ion + DG(18:1(11Z)/18:2(9Z,12Z)/0:0) + Behenic acid
TG(18:1(11Z)/18:2(9Z,12Z)/22:1(13Z)) + Water => Hydrogen Ion + DG(18:1(11Z)/18:2(9Z,12Z)/0:0) + Erucic acid
TG(18:1(11Z)/18:3(6Z,9Z,12Z)/16:0) + Water => Hydrogen Ion + DG(18:1(11Z)/18:3(6Z,9Z,12Z)/0:0) + Palmitic acid
TG(18:1(11Z)/18:3(6Z,9Z,12Z)/18:0) + Water => Hydrogen Ion + DG(18:1(11Z)/18:3(6Z,9Z,12Z)/0:0) + Stearic acid
TG(18:1(11Z)/18:3(6Z,9Z,12Z)/18:1(9Z)) + Water => Hydrogen Ion + DG(18:1(11Z)/18:3(6Z,9Z,12Z)/0:0) + Oleic acid
TG(18:1(11Z)/18:3(6Z,9Z,12Z)/18:2(9Z,12Z)) + Water => Hydrogen Ion + DG(18:1(11Z)/18:3(6Z,9Z,12Z)/0:0) + Linoleic acid
TG(18:1(11Z)/18:3(6Z,9Z,12Z)/18:3(6Z,9Z,12Z)) + Water => Hydrogen Ion + DG(18:1(11Z)/18:3(6Z,9Z,12Z)/0:0) + γ-Linolenic acid
TG(18:1(11Z)/18:3(6Z,9Z,12Z)/18:3(9Z,12Z,15Z)) + Water => Hydrogen Ion + DG(18:1(11Z)/18:3(6Z,9Z,12Z)/0:0) + α-Linolenic acid
TG(18:1(11Z)/18:3(6Z,9Z,12Z)/20:0) + Water => Hydrogen Ion + DG(18:1(11Z)/18:3(6Z,9Z,12Z)/0:0) + Arachidic acid
TG(18:1(11Z)/18:3(6Z,9Z,12Z)/20:1(11Z)) + Water => Hydrogen Ion + DG(18:1(11Z)/18:3(6Z,9Z,12Z)/0:0) + 11Z-Eicosenoic acid
TG(18:1(11Z)/18:3(6Z,9Z,12Z)/20:1(13Z)) + Water => Hydrogen Ion + DG(18:1(11Z)/18:3(6Z,9Z,12Z)/0:0) + Paullinic acid
TG(18:1(11Z)/18:3(6Z,9Z,12Z)/22:0) + Water => Hydrogen Ion + DG(18:1(11Z)/18:3(6Z,9Z,12Z)/0:0) + Behenic acid
TG(18:1(11Z)/18:3(6Z,9Z,12Z)/22:1(13Z)) + Water => Hydrogen Ion + DG(18:1(11Z)/18:3(6Z,9Z,12Z)/0:0) + Erucic acid
TG(18:1(11Z)/18:3(9Z,12Z,15Z)/16:0) + Water => Hydrogen Ion + DG(18:1(11Z)/18:3(9Z,12Z,15Z)/0:0) + Palmitic acid
TG(18:1(11Z)/18:3(9Z,12Z,15Z)/18:0) + Water => Hydrogen Ion + DG(18:1(11Z)/18:3(9Z,12Z,15Z)/0:0) + Stearic acid
TG(18:1(11Z)/18:3(9Z,12Z,15Z)/18:1(9Z)) + Water => Hydrogen Ion + DG(18:1(11Z)/18:3(9Z,12Z,15Z)/0:0) + Oleic acid
TG(18:1(11Z)/18:3(9Z,12Z,15Z)/18:2(9Z,12Z)) + Water => Hydrogen Ion + DG(18:1(11Z)/18:3(9Z,12Z,15Z)/0:0) + Linoleic acid
TG(18:1(11Z)/18:3(9Z,12Z,15Z)/18:3(6Z,9Z,12Z)) + Water => Hydrogen Ion + DG(18:1(11Z)/18:3(9Z,12Z,15Z)/0:0) + γ-Linolenic acid
TG(18:1(11Z)/18:3(9Z,12Z,15Z)/18:3(9Z,12Z,15Z)) + Water => Hydrogen Ion + DG(18:1(11Z)/18:3(9Z,12Z,15Z)/0:0) + α-Linolenic acid
TG(18:1(11Z)/18:3(9Z,12Z,15Z)/20:0) + Water => Hydrogen Ion + DG(18:1(11Z)/18:3(9Z,12Z,15Z)/0:0) + Arachidic acid
TG(18:1(11Z)/18:3(9Z,12Z,15Z)/20:1(11Z)) + Water => Hydrogen Ion + DG(18:1(11Z)/18:3(9Z,12Z,15Z)/0:0) + 11Z-Eicosenoic acid
TG(18:1(11Z)/18:3(9Z,12Z,15Z)/20:1(13Z)) + Water => Hydrogen Ion + DG(18:1(11Z)/18:3(9Z,12Z,15Z)/0:0) + Paullinic acid
TG(18:1(11Z)/18:3(9Z,12Z,15Z)/22:0) + Water => Hydrogen Ion + DG(18:1(11Z)/18:3(9Z,12Z,15Z)/0:0) + Behenic acid
TG(18:1(11Z)/18:3(9Z,12Z,15Z)/22:1(13Z)) + Water => Hydrogen Ion + DG(18:1(11Z)/18:3(9Z,12Z,15Z)/0:0) + Erucic acid
TG(18:1(11Z)/20:0/16:0) + Water => Hydrogen Ion + DG(18:1(11Z)/20:0/0:0) + Palmitic acid
TG(18:1(11Z)/20:0/18:0) + Water => Hydrogen Ion + DG(18:1(11Z)/20:0/0:0) + Stearic acid
TG(18:1(11Z)/20:0/18:1(9Z)) + Water => Hydrogen Ion + DG(18:1(11Z)/20:0/0:0) + Oleic acid
TG(18:1(11Z)/20:0/18:2(9Z,12Z)) + Water => Hydrogen Ion + DG(18:1(11Z)/20:0/0:0) + Linoleic acid
TG(18:1(11Z)/20:0/18:3(6Z,9Z,12Z)) + Water => Hydrogen Ion + DG(18:1(11Z)/20:0/0:0) + γ-Linolenic acid
TG(18:1(11Z)/20:0/18:3(9Z,12Z,15Z)) + Water => Hydrogen Ion + DG(18:1(11Z)/20:0/0:0) + α-Linolenic acid
TG(18:1(11Z)/20:0/20:0) + Water => Hydrogen Ion + DG(18:1(11Z)/20:0/0:0) + Arachidic acid
TG(18:1(11Z)/20:0/20:1(11Z)) + Water => Hydrogen Ion + DG(18:1(11Z)/20:0/0:0) + 11Z-Eicosenoic acid
TG(18:1(11Z)/20:0/20:1(13Z)) + Water => Hydrogen Ion + DG(18:1(11Z)/20:0/0:0) + Paullinic acid
TG(18:1(11Z)/20:0/22:0) + Water => Hydrogen Ion + DG(18:1(11Z)/20:0/0:0) + Behenic acid
TG(18:1(11Z)/20:0/22:1(13Z)) + Water => Hydrogen Ion + DG(18:1(11Z)/20:0/0:0) + Erucic acid
TG(18:1(11Z)/20:1(11Z)/16:0) + Water => Hydrogen Ion + DG(18:1(11Z)/20:1(11Z)/0:0) + Palmitic acid
TG(18:1(11Z)/20:1(11Z)/18:0) + Water => Hydrogen Ion + DG(18:1(11Z)/20:1(11Z)/0:0) + Stearic acid
TG(18:1(11Z)/20:1(11Z)/18:1(9Z)) + Water => Hydrogen Ion + DG(18:1(11Z)/20:1(11Z)/0:0) + Oleic acid
TG(18:1(11Z)/20:1(11Z)/18:2(9Z,12Z)) + Water => Hydrogen Ion + DG(18:1(11Z)/20:1(11Z)/0:0) + Linoleic acid
TG(18:1(11Z)/20:1(11Z)/18:3(6Z,9Z,12Z)) + Water => Hydrogen Ion + DG(18:1(11Z)/20:1(11Z)/0:0) + γ-Linolenic acid
TG(18:1(11Z)/20:1(11Z)/18:3(9Z,12Z,15Z)) + Water => Hydrogen Ion + DG(18:1(11Z)/20:1(11Z)/0:0) + α-Linolenic acid
TG(18:1(11Z)/20:1(11Z)/20:0) + Water => Hydrogen Ion + DG(18:1(11Z)/20:1(11Z)/0:0) + Arachidic acid
TG(18:1(11Z)/20:1(11Z)/20:1(11Z)) + Water => Hydrogen Ion + DG(18:1(11Z)/20:1(11Z)/0:0) + 11Z-Eicosenoic acid
TG(18:1(11Z)/20:1(11Z)/20:1(13Z)) + Water => Hydrogen Ion + DG(18:1(11Z)/20:1(11Z)/0:0) + Paullinic acid
TG(18:1(11Z)/20:1(11Z)/22:0) + Water => Hydrogen Ion + DG(18:1(11Z)/20:1(11Z)/0:0) + Behenic acid
TG(18:1(11Z)/20:1(11Z)/22:1(13Z)) + Water => Hydrogen Ion + DG(18:1(11Z)/20:1(11Z)/0:0) + Erucic acid
TG(18:1(11Z)/20:1(13Z)/16:0) + Water => Hydrogen Ion + DG(18:1(11Z)/20:1(13Z)/0:0) + Palmitic acid
TG(18:1(11Z)/20:1(13Z)/18:0) + Water => Hydrogen Ion + DG(18:1(11Z)/20:1(13Z)/0:0) + Stearic acid
TG(18:1(11Z)/20:1(13Z)/18:1(9Z)) + Water => Hydrogen Ion + DG(18:1(11Z)/20:1(13Z)/0:0) + Oleic acid
TG(18:1(11Z)/20:1(13Z)/18:2(9Z,12Z)) + Water => Hydrogen Ion + DG(18:1(11Z)/20:1(13Z)/0:0) + Linoleic acid
TG(18:1(11Z)/20:1(13Z)/18:3(6Z,9Z,12Z)) + Water => Hydrogen Ion + DG(18:1(11Z)/20:1(13Z)/0:0) + γ-Linolenic acid
TG(18:1(11Z)/20:1(13Z)/18:3(9Z,12Z,15Z)) + Water => Hydrogen Ion + DG(18:1(11Z)/20:1(13Z)/0:0) + α-Linolenic acid
TG(18:1(11Z)/20:1(13Z)/20:0) + Water => Hydrogen Ion + DG(18:1(11Z)/20:1(13Z)/0:0) + Arachidic acid
TG(18:1(11Z)/20:1(13Z)/20:1(11Z)) + Water => Hydrogen Ion + DG(18:1(11Z)/20:1(13Z)/0:0) + 11Z-Eicosenoic acid
TG(18:1(11Z)/20:1(13Z)/20:1(13Z)) + Water => Hydrogen Ion + DG(18:1(11Z)/20:1(13Z)/0:0) + Paullinic acid
TG(18:1(11Z)/20:1(13Z)/22:0) + Water => Hydrogen Ion + DG(18:1(11Z)/20:1(13Z)/0:0) + Behenic acid
TG(18:1(11Z)/20:1(13Z)/22:1(13Z)) + Water => Hydrogen Ion + DG(18:1(11Z)/20:1(13Z)/0:0) + Erucic acid
TG(18:1(11Z)/22:0/16:0) + Water => Hydrogen Ion + DG(18:1(11Z)/22:0/0:0) + Palmitic acid
TG(18:1(11Z)/22:0/18:0) + Water => Hydrogen Ion + DG(18:1(11Z)/22:0/0:0) + Stearic acid
TG(18:1(11Z)/22:0/18:1(9Z)) + Water => Hydrogen Ion + DG(18:1(11Z)/22:0/0:0) + Oleic acid
TG(18:1(11Z)/22:0/18:1(11Z)) + Water => Hydrogen Ion + DG(18:1(11Z)/22:0/0:0) + cis-Vaccenic acid
TG(18:1(11Z)/22:0/18:2(9Z,12Z)) + Water => Hydrogen Ion + DG(18:1(11Z)/22:0/0:0) + Linoleic acid
TG(18:1(11Z)/22:0/18:3(6Z,9Z,12Z)) + Water => Hydrogen Ion + DG(18:1(11Z)/22:0/0:0) + γ-Linolenic acid
TG(18:1(11Z)/22:0/18:3(9Z,12Z,15Z)) + Water => Hydrogen Ion + DG(18:1(11Z)/22:0/0:0) + α-Linolenic acid
TG(18:1(11Z)/22:0/20:0) + Water => Hydrogen Ion + DG(18:1(11Z)/22:0/0:0) + Arachidic acid
TG(18:1(11Z)/22:0/20:1(11Z)) + Water => Hydrogen Ion + DG(18:1(11Z)/22:0/0:0) + 11Z-Eicosenoic acid
TG(18:1(11Z)/22:0/20:1(13Z)) + Water => Hydrogen Ion + DG(18:1(11Z)/22:0/0:0) + Paullinic acid
TG(18:1(11Z)/22:0/22:0) + Water => Hydrogen Ion + DG(18:1(11Z)/22:0/0:0) + Behenic acid
TG(18:1(11Z)/22:0/22:1(13Z)) + Water => Hydrogen Ion + DG(18:1(11Z)/22:0/0:0) + Erucic acid
TG(18:1(11Z)/22:1(13Z)/16:0) + Water => Hydrogen Ion + DG(18:1(11Z)/22:1(13Z)/0:0) + Palmitic acid
TG(18:1(11Z)/22:1(13Z)/18:0) + Water => Hydrogen Ion + DG(18:1(11Z)/22:1(13Z)/0:0) + Stearic acid
TG(18:1(11Z)/22:1(13Z)/18:1(9Z)) + Water => Hydrogen Ion + DG(18:1(11Z)/22:1(13Z)/0:0) + Oleic acid
TG(18:1(11Z)/22:1(13Z)/18:1(11Z)) + Water => Hydrogen Ion + DG(18:1(11Z)/22:1(13Z)/0:0) + cis-Vaccenic acid
TG(18:1(11Z)/22:1(13Z)/18:2(9Z,12Z)) + Water => Hydrogen Ion + DG(18:1(11Z)/22:1(13Z)/0:0) + Linoleic acid
TG(18:1(11Z)/22:1(13Z)/18:3(6Z,9Z,12Z)) + Water => Hydrogen Ion + DG(18:1(11Z)/22:1(13Z)/0:0) + γ-Linolenic acid
TG(18:1(11Z)/22:1(13Z)/18:3(9Z,12Z,15Z)) + Water => Hydrogen Ion + DG(18:1(11Z)/22:1(13Z)/0:0) + α-Linolenic acid
TG(18:1(11Z)/22:1(13Z)/20:0) + Water => Hydrogen Ion + DG(18:1(11Z)/22:1(13Z)/0:0) + Arachidic acid
TG(18:1(11Z)/22:1(13Z)/20:1(11Z)) + Water => Hydrogen Ion + DG(18:1(11Z)/22:1(13Z)/0:0) + 11Z-Eicosenoic acid
TG(18:1(11Z)/22:1(13Z)/20:1(13Z)) + Water => Hydrogen Ion + DG(18:1(11Z)/22:1(13Z)/0:0) + Paullinic acid
TG(18:1(11Z)/22:1(13Z)/22:0) + Water => Hydrogen Ion + DG(18:1(11Z)/22:1(13Z)/0:0) + Behenic acid
TG(18:1(11Z)/22:1(13Z)/22:1(13Z)) + Water => Hydrogen Ion + DG(18:1(11Z)/22:1(13Z)/0:0) + Erucic acid
TG(18:2(9Z,12Z)/16:0/16:0) + Water => Hydrogen Ion + DG(18:2(9Z,12Z)/16:0/0:0) + Palmitic acid
TG(18:2(9Z,12Z)/16:0/18:0) + Water => Hydrogen Ion + DG(18:2(9Z,12Z)/16:0/0:0) + Stearic acid

Enzyme or complex: Triacylglycerol lipase (SDP1, UniProt Q9LZA6) (part 3 of 8)